Membrane bioenergetics in an organism or community that the file does not name
Subsystem of lane122s000601_bin.10.s (franciscozorrilla/soil_auxo), a genome-scale metabolic model of an organism or community that the file does not name. It holds 4 reactions and 4 genes.
The model file names no subsystems; reactions are grouped by the subsystem or pathway that their identifiers have in BiGG, VMH, KEGG or MetaCyc, so a group may be only a fragment of its pathway.

- FMN C17H19N4O9P + H+ + Nicotinamide adenine dinucleotide phosphate - reduced → Flavin mononucleotide reduced C17H21N4O9P + Nicotinamide adenine dinucleotide phosphate in the cytosol. FMN reductase  NADPH dependent, no gene assigned. MetaNetX MNXR99608.
- 2 H+ [cytosol] + Menaquinol 7 [cytosol] + 0.5 O2 [cytosol] → H2O [cytosol] + 2 H+ [extracellular space] + Menaquinone 7 [cytosol]. Menaquinol oxidase  71 protons, encoded by NODE_4_length_54354_cov_2_656945_46 or NODE_4_length_54354_cov_2_656945_47. MetaNetX MNXR97037.
- H+ + Menaquinone 7 + Nicotinamide adenine dinucleotide - reduced → Menaquinol 7 + Nicotinamide adenine dinucleotide in the cytosol. NADH dehydrogenase  Menaquinone 7  no proton, encoded by NODE_31_length_27005_cov_2_856283_1. Rhea 35559, 35560; MetaNetX MNXR101871.
- 2 H+ [cytosol] + Menaquinol 7 [cytosol] + Nitrate [cytosol] → H2O [cytosol] + 2 H+ [extracellular space] + Menaquinone 7 [cytosol] + Nitrite [cytosol]. Nitrate reductase, encoded by NODE_14_length_35634_cov_2_479652_32. MetaNetX MNXR102059.

Genes: NODE_4_length_54354_cov_2_656945_46, NODE_4_length_54354_cov_2_656945_47, NODE_31_length_27005_cov_2_856283_1, NODE_14_length_35634_cov_2_479652_32